Nucleotide Salvage Pathway in an organism or community that the file does not name
Subsystem of CHCC10675 (Chrats-Melkonian/mi_cheese), a genome-scale metabolic model of an organism or community that the file does not name. It holds 75 reactions and 38 genes.
The model file names no subsystems; reactions are grouped by the subsystem or pathway that their identifiers have in BiGG, VMH, KEGG or MetaCyc, so a group may be only a fragment of its pathway.

reaction | equation | compartment | EC | gene rule | PMID
ADK1: Adenylate kinase | AMP + ATP ⇌ 2 ADP | cytosol | 2.7.4.3 | CHCC10675_ID_38_65 | -
ATPHs: ATP amine hydrolysis (spontaneous) | ATP + H+ + H2O → ITP + Ammonium | cytosol | 3.5.4.18 | none (spontaneous) | -
NTP10: Nucleoside-triphosphatase (ITP) | H2O + ITP → H+ + IDP + Phosphate | cytosol | 3.6.1.5 | CHCC10675_ID_22_21 | -
NTPP9: Nucleoside triphosphate pyrophosphorylase (itp) | H2O + ITP → H+ + IMP + Diphosphate | cytosol | 3.6.1.8 | CHCC10675_ID_45_29 | -
CSND: Cytosine deaminase | Cytosine + H+ + H2O → Ammonium + Uracil | cytosol | 3.5.4.1 | CHCC10675_ID_31_1 | -
DURIPP: Deoxyuridine phosphorylase | Deoxyuridine + Phosphate ⇌ 2-Deoxy-D-ribose 1-phosphate + Uracil | cytosol | 2.4.2.4 | CHCC10675_ID_11_89 or CHCC10675_ID_2_10 or CHCC10675_ID_40_12 | -
PUNP2: Purine-nucleoside phosphorylase (Deoxyadenosine) | Deoxyadenosine + Phosphate ⇌ 2-Deoxy-D-ribose 1-phosphate + Adenine | cytosol | 2.4.2.1 | CHCC10675_ID_2_10 or CHCC10675_ID_40_12 | -
PUNP4: Purine-nucleoside phosphorylase (Deoxyguanosine) | Deoxyguanosine + Phosphate ⇌ 2-Deoxy-D-ribose 1-phosphate + Guanine | cytosol | 2.4.2.4 | CHCC10675_ID_2_10 | -
PUNP6: Purine-nucleoside phosphorylase (Deoxyinosine) | Deoxyinosine + Phosphate ⇌ 2-Deoxy-D-ribose 1-phosphate + Hypoxanthine | cytosol | 2.4.2.4 | CHCC10675_ID_2_10 | -
TMDPP: Thymidine phosphorylase | Phosphate + Thymidine ⇌ 2-Deoxy-D-ribose 1-phosphate + Thymine | cytosol | 2.4.2.4 | CHCC10675_ID_11_89 | -
HXPRT: Hypoxanthine phosphoribosyltransferase (Hypoxanthine) | Hypoxanthine + 5-Phospho-alpha-D-ribose 1-diphosphate → IMP + Diphosphate | cytosol | 2.4.2.8 | CHCC10675_ID_11_9 or CHCC10675_ID_32_23 | -
PUNP5: Purine-nucleoside phosphorylase (Inosine) | Inosine + Phosphate ⇌ Hypoxanthine + Alpha-D-Ribose 1-phosphate | cytosol | 2.4.2.15 | CHCC10675_ID_2_10 | -
PUNP1: Purine-nucleoside phosphorylase (Adenosine) | Adenosine + Phosphate ⇌ Adenine + Alpha-D-Ribose 1-phosphate | cytosol | 2.4.2.1 | CHCC10675_ID_2_10 or CHCC10675_ID_40_12 | -
ADPT: Adenine phosphoribosyltransferase | Adenine + 5-Phospho-alpha-D-ribose 1-diphosphate → AMP + Diphosphate | cytosol | 2.4.2.8 | CHCC10675_ID_27_4 | -
PUNP3: Purine-nucleoside phosphorylase (Guanosine) | Guanosine + Phosphate ⇌ Guanine + Alpha-D-Ribose 1-phosphate | cytosol | 2.4.2.15 | CHCC10675_ID_2_10 | -
GUAPRT: Guanine phosphoribosyltransferase | Guanine + 5-Phospho-alpha-D-ribose 1-diphosphate → GMP + Diphosphate | cytosol | 2.4.2.8 | CHCC10675_ID_11_9 or CHCC10675_ID_27_4 or CHCC10675_ID_32_23 | -
GK1: Guanylate kinase (GMP:ATP) | ATP + GMP ⇌ ADP + GDP | cytosol | 2.7.4.8 | CHCC10675_ID_50_28 | -
NTD9: 5'-nucleotidase (GMP) | GMP + H2O → Guanosine + Phosphate | cytosol | 3.1.3.5 | CHCC10675_ID_16_90 | -
PUNP7: Purine-nucleoside phosphorylase (Xanthosine) | Phosphate + Xanthosine ⇌ Alpha-D-Ribose 1-phosphate + Xanthine | cytosol | 2.4.2.1 | CHCC10675_ID_2_10 | -
PYNP2r: Pyrimidine-nucleoside phosphorylase (uracil) | Phosphate + Uridine ⇌ Alpha-D-Ribose 1-phosphate + Uracil | cytosol | 2.4.2.3 | CHCC10675_ID_11_89 or CHCC10675_ID_40_12 | -
UPPRT: Uracil phosphoribosyltransferase | 5-Phospho-alpha-D-ribose 1-diphosphate + Uracil → Diphosphate + UMP | cytosol | 2.4.2.9 | CHCC10675_ID_22_6 or CHCC10675_ID_29_16 | -
NTD2: 5'-nucleotidase (UMP) | H2O + UMP → Phosphate + Uridine | cytosol | 3.1.3.5 | CHCC10675_ID_11_11 or CHCC10675_ID_16_90 | -
URIK1: Uridine kinase  ATPUridine | ATP + Uridine → ADP + H+ + UMP | cytosol | 2.7.1.48 | CHCC10675_ID_29_71 | -
UMPK: UMP kinase | ATP + UMP ⇌ ADP + UDP | cytosol | 2.7.4.4 | CHCC10675_ID_22_91 or CHCC10675_ID_58_24 | -
URIK2: Uridine kinase (GTP:Uridine) | GTP + Uridine → GDP + H+ + UMP | cytosol | 2.7.1.48 | CHCC10675_ID_29_71 | -
XAND: Xanthine dehydrogenase | H2O + Nicotinamide adenine dinucleotide + Xanthine → H+ + Nicotinamide adenine dinucleotide - reduced + Urate | cytosol | 1.17.1.4 | - | -
XPPT: Xanthine phosphoribosyltransferase | 5-Phospho-alpha-D-ribose 1-diphosphate + Xanthine → Diphosphate + Xanthosine 5'-phosphate | cytosol | 2.4.2.8 | CHCC10675_ID_67_5 or CHCC10675_ID_7_13 | -
NTD10: 5'-nucleotidase (XMP) | H2O + Xanthosine 5'-phosphate → Phosphate + Xanthosine | cytosol | 3.1.3.5 | CHCC10675_ID_16_90 | -
CYTK1: Cytidylate kinase (CMP) | ATP + CMP ⇌ ADP + CDP | cytosol | 2.7.4.25 | CHCC10675_ID_58_24 | -
RNDR3: Ribonucleoside-diphosphate reductase (CDP) | CDP + Reduced thioredoxin → DCDP + H2O + Oxidized thioredoxin | cytosol | 1.17.4.1 | CHCC10675_ID_10_17 or CHCC10675_ID_29_56 or CHCC10675_ID_2_55 or (CHCC10675_ID_2_53 and CHCC10675_ID_2_54) | -
CYTK2: Cytidylate kinase (dCMP) | ATP + DCMP ⇌ ADP + DCDP | cytosol | 2.7.4.25 | CHCC10675_ID_58_24 | -
RNDR3b: Ribonucleoside-diphosphate reductase (CDP) (glutaredoxin) | CDP + Glutaredoxin (reduced) → DCDP + Glutaredoxin (oxidized) + H2O | cytosol | - | CHCC10675_ID_2_53 or (CHCC10675_ID_2_53 and CHCC10675_ID_2_54) | -
DADK: Deoxyadenylate kinase | ATP + DAMP ⇌ ADP + DADP | cytosol | 2.7.4.3 | CHCC10675_ID_38_65 or CHCC10675_ID_48_39 | -
DGK1: Deoxyguanylate kinase (dGMP:ATP) | ATP + DGMP ⇌ ADP + DGDP | cytosol | 2.7.4.8 | CHCC10675_ID_50_28 | -
GTPHs: GTP amine hydrolysis (spontaneous) | GTP + H+ + H2O → Ammonium + XTP | cytosol | - | none (spontaneous) | -
NTPP11: Nucleoside triphosphate pyrophosphorylase (xtp) | H2O + XTP → H+ + Diphosphate + Xanthosine 5'-phosphate | cytosol | 3.6.1.66 | CHCC10675_ID_45_29 | -
NDPK1: Nucleoside-diphosphate kinase (ATP:GDP) | ATP + GDP ⇌ ADP + GTP | cytosol | 2.7.4.6 | - | -
NDPK2: Nucleoside-diphosphate kinase (ATP:UDP) | ATP + UDP ⇌ ADP + UTP | cytosol | 2.7.4.6 | - | -
RNTR4: Ribonucleoside triphosphate reductase  UTP | Reduced thioredoxin + UTP → DUTP + H2O + Oxidized thioredoxin | cytosol | 1.17.4.2 | CHCC10675_ID_10_17 or CHCC10675_ID_16_120 | -
DUTPDP: DUTP diphosphatase | DUTP + H2O → DUMP + H+ + Diphosphate | cytosol | 3.6.1.23 | CHCC10675_ID_30_1 or CHCC10675_ID_32_153 or CHCC10675_ID_7_76 | -
NTD1: 5'-nucleotidase (dUMP) | DUMP + H2O → Deoxyuridine + Phosphate | cytosol | 3.1.3.89 | CHCC10675_ID_11_11 or CHCC10675_ID_16_90 | -
DURIK1: Deoxyuridine kinase (ATP:Deoxyuridine) | ATP + Deoxyuridine → ADP + DUMP + H+ | cytosol | 2.7.1.21 | CHCC10675_ID_27_43 | -
TMDS: Thymidylate synthase | DUMP + 5,10-Methylenetetrahydrofolate → 7,8-Dihydrofolate + DTMP | cytosol | 2.1.1.45 | CHCC10675_ID_48_18 | -
DTMPK: DTMP kinase | ATP + DTMP ⇌ ADP + DTDP | cytosol | 2.7.4.9 | CHCC10675_ID_10_26 or CHCC10675_ID_25_4 | -
NDPK4: Nucleoside-diphosphate kinase (ATP:dTDP) | ATP + DTDP ⇌ ADP + DTTP | cytosol | 2.7.4.6 | - | -
NTPP7: Nucleoside triphosphate pyrophosphorylase (dttp) | DTTP + H2O → DTMP + H+ + Diphosphate | cytosol | 3.6.1.19 | CHCC10675_ID_7_76 | -
NTD5: 5'-nucleotidase (dTMP) | DTMP + H2O → Phosphate + Thymidine | cytosol | 3.1.3.89 | CHCC10675_ID_11_11 or CHCC10675_ID_16_90 | -
TMDK1: Thymidine kinase (ATP:thymidine) | ATP + Thymidine → ADP + DTMP + H+ | cytosol | 2.7.1.21 | CHCC10675_ID_25_4 or CHCC10675_ID_27_43 | -
URIDK2r: Uridylate kinase (dUMP) | ATP + DUMP ⇌ ADP + DUDP | cytosol | 2.7.4.9 | CHCC10675_ID_10_26 or CHCC10675_ID_22_91 or CHCC10675_ID_25_4 or CHCC10675_ID_58_24 | -
NDPK6: Nucleoside-diphosphate kinase (ATP:dUDP) | ATP + DUDP ⇌ ADP + DUTP | cytosol | 2.7.4.6 | - | -
NNATr: Nicotinate-nucleotide adenylyltransferase | ATP + H+ + Nicotinate D-ribonucleotide ⇌ Deamino-NAD+ + Diphosphate | cytosol | 2.7.7.18 | CHCC10675_ID_7_62 | -
NTD4: 5'-nucleotidase (CMP) | CMP + H2O → Cytidine + Phosphate | cytosol | 3.1.3.91 | CHCC10675_ID_16_90 | -
CYTD: Cytidine deaminase | Cytidine + H+ + H2O → Ammonium + Uridine | cytosol | 3.5.4.5 | CHCC10675_ID_11_92 | -
CYTDK1: ATP:cytidine 5'-phosphotransferase | ATP + Cytidine → ADP + CMP + H+ | cytosol | 2.7.1.48 | CHCC10675_ID_29_71 | -
CYTDK2: Cytidine kinase (GTP) | Cytidine + GTP → CMP + GDP + H+ | cytosol | 2.7.1.48 | CHCC10675_ID_29_71 | -
NTD6: 5'-nucleotidase (dAMP) | DAMP + H2O → Deoxyadenosine + Phosphate | cytosol | 3.1.3.89 | CHCC10675_ID_16_90 | -
DADA: Deoxyadenosine deaminase | Deoxyadenosine + H+ + H2O → Deoxyinosine + Ammonium | cytosol | 3.5.4.4 | CHCC10675_ID_16_105 | -
NTD7: 5'-nucleotidase (AMP) | AMP + H2O → Adenosine + Phosphate | cytosol | 3.1.3.5 | CHCC10675_ID_16_90 | -
ADA: Adenosine deaminase | Adenosine + H+ + H2O → Inosine + Ammonium | cytosol | 3.5.4.4 | CHCC10675_ID_16_105 | -
ADNK1: Adenosine kinase | Adenosine + ATP → ADP + AMP + H+ | cytosol | 2.7.1.74 | CHCC10675_ID_10_77 | -
NTD8: 5'-nucleotidase (dGMP) | DGMP + H2O → Deoxyguanosine + Phosphate | cytosol | 3.1.3.89 | CHCC10675_ID_16_90 | -
NTP3: Nucleoside-triphosphatase (GTP) | GTP + H2O → GDP + H+ + Phosphate | cytosol | 3.6.5.6 | CHCC10675_ID_22_21 | -
NTP5: Nucleoside-triphosphatase (CTP) | CTP + H2O → CDP + H+ + Phosphate | cytosol | 3.6.1.5 | CHCC10675_ID_22_21 | -
RNDR1: Ribonucleoside-diphosphate reductase (ADP) | ADP + Reduced thioredoxin → DADP + H2O + Oxidized thioredoxin | cytosol | 1.17.4.1 | CHCC10675_ID_10_17 or CHCC10675_ID_29_56 or CHCC10675_ID_2_53 or CHCC10675_ID_2_55 | -
RNDR1b: Ribonucleoside-diphosphate reductase (ADP) (glutaredoxin) | ADP + Glutaredoxin (reduced) → DADP + Glutaredoxin (oxidized) + H2O | cytosol | - | CHCC10675_ID_2_53 or (CHCC10675_ID_2_53 and CHCC10675_ID_2_54) | -
RNDR2: Ribonucleoside-diphosphate reductase (GDP) | GDP + Reduced thioredoxin → DGDP + H2O + Oxidized thioredoxin | cytosol | 1.17.4.1 | CHCC10675_ID_10_17 or CHCC10675_ID_29_56 or CHCC10675_ID_2_55 or (CHCC10675_ID_2_53 and CHCC10675_ID_2_54) | -
RNDR2b: Ribonucleoside-diphosphate reductase (GDP) (glutaredoxin) | GDP + Glutaredoxin (reduced) → DGDP + Glutaredoxin (oxidized) + H2O | cytosol | - | CHCC10675_ID_2_53 or (CHCC10675_ID_2_53 and CHCC10675_ID_2_54) | -
RNDR4: Ribonucleoside-diphosphate reductase (UDP) | Reduced thioredoxin + UDP → DUDP + H2O + Oxidized thioredoxin | cytosol | 1.17.4.1 | CHCC10675_ID_10_17 or CHCC10675_ID_29_56 or CHCC10675_ID_2_53 or CHCC10675_ID_2_55 | -
RNDR4b: Ribonucleoside-diphosphate reductase (UDP) (glutaredoxin) | Glutaredoxin (reduced) + UDP → DUDP + Glutaredoxin (oxidized) + H2O | cytosol | - | CHCC10675_ID_2_53 or (CHCC10675_ID_2_53 and CHCC10675_ID_2_54) | -
RNTR1: Ribonucleoside triphosphate reductase  ATP | ATP + Reduced thioredoxin → DATP + H2O + Oxidized thioredoxin | cytosol | 1.17.4.2 | CHCC10675_ID_10_17 or CHCC10675_ID_16_120 | -
RNTR2: Ribonucleoside triphosphate reductase  GTP | GTP + Reduced thioredoxin → DGTP + H2O + Oxidized thioredoxin | cytosol | 1.17.4.2 | CHCC10675_ID_10_17 or CHCC10675_ID_16_120 | -
RNTR3: Ribonucleoside triphosphate reductase  CTP | CTP + Reduced thioredoxin → DCTP + H2O + Oxidized thioredoxin | cytosol | 1.17.4.2 | CHCC10675_ID_10_17 or CHCC10675_ID_16_120 | -
NTPP3: Nucleoside triphosphate pyrophosphorylase (dctp) | DCTP + H2O → DCMP + H+ + Diphosphate | cytosol | 3.6.1.65 | CHCC10675_ID_7_76 | -
NTD3: 5'-nucleotidase (dCMP) | DCMP + H2O → Deoxycytidine + Phosphate | cytosol | 3.1.3.89 | CHCC10675_ID_16_90 | -
DCYTD: Deoxycytidine deaminase | Deoxycytidine + H+ + H2O → Deoxyuridine + Ammonium | cytosol | 3.5.4.5 | CHCC10675_ID_11_92 | -

Genes: CHCC10675_ID_16_105, CHCC10675_ID_38_65, CHCC10675_ID_10_77, CHCC10675_ID_27_4, CHCC10675_ID_31_1, CHCC10675_ID_11_92, CHCC10675_ID_29_71, CHCC10675_ID_58_24, CHCC10675_ID_48_39, CHCC10675_ID_50_28, CHCC10675_ID_10_26, CHCC10675_ID_25_4, CHCC10675_ID_27_43, CHCC10675_ID_11_89, CHCC10675_ID_2_10, CHCC10675_ID_40_12, CHCC10675_ID_30_1, CHCC10675_ID_32_153, CHCC10675_ID_7_76, CHCC10675_ID_11_9, CHCC10675_ID_32_23, CHCC10675_ID_7_62, CHCC10675_ID_11_11, CHCC10675_ID_16_90, CHCC10675_ID_22_21, CHCC10675_ID_45_29, CHCC10675_ID_10_17, CHCC10675_ID_29_56, CHCC10675_ID_2_53, CHCC10675_ID_2_55, CHCC10675_ID_2_54, CHCC10675_ID_16_120, CHCC10675_ID_48_18, CHCC10675_ID_22_91, CHCC10675_ID_22_6, CHCC10675_ID_29_16, CHCC10675_ID_67_5, CHCC10675_ID_7_13